sphingolipid biosynthesis (yeast) in an organism or community that the file does not name
Subsystem of metaCyc (sthiele/pyasp), a genome-scale metabolic model of an organism or community that the file does not name. It holds 4 reactions.
The model file names no subsystems; reactions are grouped by the subsystem or pathway that their identifiers have in BiGG, VMH, KEGG or MetaCyc, so a group may be only a fragment of its pathway.

- 4-hydroxysphinganine: C18H40NO3 + an aldehyde: CHOR ⇌ a phytoceramide: C19H38NO4R in the CCO-CYTOSOL. ceramide synthase, no gene assigned.
- an alpha hydroxyphytoceramide: + an inositol phosphate: C6H11O9P ⇌ inositol-P-ceramide: C50H99NO13P in the CCO-CYTOSOL. inositol phosphoceramide synthase, no gene assigned.
- inositol-P-ceramide: C50H99NO13P + GDP-alpha-D-mannose: C16H23N5O16P2 ⇌ H+: H + mannosyl-inositol-phosphorylceramide: C56H109NO18P + GDP: C10H12N5O11P2 in the CCO-CYTOSOL. inositol phosphorylceramide mannosyltransferase, no gene assigned.
- H+: H + mannosyl-inositol-phosphorylceramide: C56H109NO18P + an inositol phosphate: C6H11O9P ⇌ mannosyl-diinositol-phosphorylceramide: C62H119NO26P2 + H2O: H2O in the CCO-CYTOSOL. RXN3O-680, no gene assigned.